Purine metabolism in Levilactobacillus brevis ATCC 367
Subsystem of Lactobacillus brevis ATCC 367 (princebaban11-AxcGod/Cognibiota_Insilico), a genome-scale metabolic model of Levilactobacillus brevis ATCC 367. It holds 4 reactions and 11 genes.
The model file names no subsystems; reactions are grouped by the subsystem or pathway that their identifiers have in BiGG, VMH, KEGG or MetaCyc, so a group may be only a fragment of its pathway.

- ATP-energy + 2-deoxyadenosine → ADP + DAMP(2-) + H+ in the cytosol. Deoxyadenosine Kinase (EC 2.7.1.145, 2.7.1.74, 2.7.1.76), encoded by 387344.13.peg.1442 or 387344.13.peg.1606.
- Guanosine + H2O → Guanine + D-ribose in the cytosol. Guanosine ribohydrolase (EC 3.2.2.1, 3.2.2.8), encoded by 387344.13.peg.1712 or 387344.13.peg.1961 or (387344.13.peg.2039 and 387344.13.peg.2040) or 387344.13.peg.2082 or 387344.13.peg.403.
- ATP-energy + IDP(3-) ⇌ ADP + ITP(3-) in the cytosol. Nucleoside-Diphosphate Kinase (ATP:IDP) (EC 2.7.4.6), encoded by 387344.13.peg.1294.
- Allantoin [extracellular] + H+ [extracellular] ⇌ Allantoin [cytosol] + H+ [cytosol]. Allatoin transport in via proton symport, encoded by 387344.13.peg.2126 or 387344.13.peg.417.